One subsystem of EMBL GEMs Bifidobacterium thermophilum JCM 1207, a genome-scale metabolic model of Bifidobacterium thermophilum JCM 1207: 4 reactions and 2 genes.
The model file names no subsystems; reactions are grouped by the subsystem or pathway that their identifiers have in BiGG, VMH, KEGG or MetaCyc, so a group may be only a fragment of its pathway.

1. Hydroxymethylpyrimidine kinase (CTP)
   4-Amino-5-hydroxymethyl-2-methylpyrimidine + CTP -> 4-Amino-2-methyl-5-phosphomethylpyrimidine + CDP + H+  (cytosol)
   Genes: WP_044280285.1

2. Hydroxymethylpyrimidine kinase (UTP)
   4-Amino-5-hydroxymethyl-2-methylpyrimidine + UTP -> 4-Amino-2-methyl-5-phosphomethylpyrimidine + H+ + UDP  (cytosol)
   Genes: WP_044280285.1

3. Hydroxymethylpyrimidine kinase (GTP)
   4-Amino-5-hydroxymethyl-2-methylpyrimidine + GTP -> 4-Amino-2-methyl-5-phosphomethylpyrimidine + GDP + H+  (cytosol)
   Genes: WP_044280285.1

4. Phosphopantothenate-cysteine ligase, EC 6.3.2.5
   D-4'-Phosphopantothenate + CTP + L-Cysteine -> N-((R)-4-Phosphopantothenoyl)-L-cysteine + CDP + H+ + Phosphate  (cytosol)
   Genes: WP_044279529.1

Genes: WP_044280285.1, WP_044279529.1

Subsystem: Vitamins and Cofactor Biosynthesis